Beta oxidation of phytanic acid (peroxisomal) in Homo sapiens
Subsystem of blankName (saracardoso/Metabolic_Models), a genome-scale metabolic model of Homo sapiens. It holds 21 reactions and 24 genes.

reaction | equation | compartment | EC | gene rule | PMID
MAR03480 | AMP + phytanoyl-CoA + PPi ⇌ ATP + CoA + phytanic acid | cytosol | 6.2.1.24 | SLC27A2 | 11356164, 11356164
MAR03482 | AMP + phytanoyl-CoA + PPi ⇌ ATP + CoA + phytanic acid | peroxisome | 6.2.1.24 | SLC27A2 | 11356164, 11356164, 10198260
MAR03484 | AKG + O2 + phytanoyl-CoA → 2-hydroxyphytanoyl-CoA + CO2 + succinate | peroxisome | 1.14.11.18 | PHYH | 8954107, 8954107, 16186124, 11555634
MAR03486 | 2-hydroxyphytanoyl-CoA → 2(S)-pristanal + formyl-CoA | peroxisome | 4.1.-.- | HACL1 or KRTAP11-1 | 10468558, 10468558, 9166898
MAR03488 | 2(S)-pristanal + H2O + NAD+ → (2R,6S,10S)-pristanate + 2 H+ + NADH | peroxisome | 1.14.11.18 | PHYH | 9662422, 9662422, 11356164, 11356164
MAR03489 | (2R,6S,10S)-pristanate + ATP + CoA ⇌ (2S)-pristanoyl-CoA + AMP + PPi | peroxisome | 6.2.1.3 | ACSL4 or ACSBG1 or ACOT2 or ACSL3 or ACSBG2 or SLC27A2 or ACSL1 or ACSL6 or ACOT4 or ACSL5 or MEIKIN | 11356164, 11356164
MAR03491 | (2R)-pristanoyl-CoA ⇌ (2S)-pristanoyl-CoA | peroxisome | 5.1.99.4 | AMACR | 11060344, 11060359, 7649182
MAR03498 | (2S)-pristanoyl-CoA + O2 → H2O2 + trans-2,3-dehydropristanoyl-CoA | peroxisome | 1.3.3.6 | ACOX3 or ACOX1 | 11356164, 9271077, 11356164, 8387517, 8943006, 15599942
MAR03501 | H2O + trans-2,3-dehydropristanoyl-CoA → 3-hydroxypristanoyl-CoA | peroxisome | 4.2.1.17 | HADHA and EHHADH and ECI1 and ECI2 | 11060359, 16385454, 8902629, 9089413
MAR03503 | 3-hydroxypristanoyl-CoA + NAD+ → 3-ketopristanoyl-CoA + H+ + NADH | peroxisome | 1.1.1.35, 1.1.1.211 | ACAA1 and EHHADH and HSD17B4 | 11060359, 16385454, 8902629, 9089413
MAR03505 | 3-ketopristanoyl-CoA + CoA → 4,8,12-trimethyltridecanoyl-CoA + propanoyl-CoA | peroxisome | 2.3.1.154 | ACAA1 and MYO5B | 10706581, 16685654
MAR03506 | 4,8,12-trimethyltridecanoyl-CoA + O2 → (4R,8R,12R)-trimethyl-(2E)-tridecenoyl-CoA + H2O2 | peroxisome | 1.3.3.6 | ACOX3 or ACOX1 | 11356164, 9271077, 11356164, 9271077, 9469587
MAR03508 | (4R,8R,12R)-trimethyl-(2E)-tridecenoyl-CoA + H2O → 3(R)-hydroxy-(4R,8R,12R)-trimethyl-tridecanoyl-CoA | peroxisome | 4.2.1.17 | HADHA and EHHADH and ECI1 and ECI2 | 11060359, 11060359
MAR03509 | 3(R)-hydroxy-(4R,8R,12R)-trimethyl-tridecanoyl-CoA + NAD+ → 3-oxo-(4R,8R,12R)-trimethyl-tridecanoyl-CoA + H+ + NADH | peroxisome | 1.1.1.35, 1.1.1.211 | ACAA1 and EHHADH and HSD17B4 | 11060359, 11060359
MAR03510 | 3-oxo-(4R,8R,12R)-trimethyl-tridecanoyl-CoA + CoA → (2R,6R,10R)-trimethyl-hendecanoyl-CoA + acetyl-CoA | peroxisome | 2.3.1.16 | ACAA1 and MYO5B | 11060359, 11060359
MAR03511 | (2R,6R,10R)-trimethyl-hendecanoyl-CoA → (2S,6R,10R)-trimethyl-hendecanoyl-CoA | peroxisome | 5.1.99.4 | AMACR | 11060359, 11060359
MAR03512 | (2S,6R,10R)-trimethyl-hendecanoyl-CoA + O2 → (2S,6R,10R)-trimethyl-(2E)-hendecenoyl-CoA + H2O2 | peroxisome | 1.3.3.6 | ACOX3 or ACOX1 | 11356164, 9271077, 11356164, 9271077
MAR03513 | (2S,6R,10R)-trimethyl-(2E)-hendecenoyl-CoA + H2O → 3(R)-hydroxy-(2S,6R,10)-trimethyl-hendecanoyl-CoA | peroxisome | 4.2.1.17 | HADHA and EHHADH and ECI1 and ECI2 | 11060359, 11060359
MAR03514 | 3(R)-hydroxy-(2S,6R,10)-trimethyl-hendecanoyl-CoA + NAD+ → 3-oxo-(2S,6R,10R)-trimethyl-hendecanoyl-CoA + H+ + NADH | peroxisome | 1.1.1.35, 1.1.1.211 | ACAA1 and EHHADH and HSD17B4 | 11060359, 11060359
MAR03515 | 3-oxo-(2S,6R,10R)-trimethyl-hendecanoyl-CoA + CoA → 4(R),8-dimethyl-nonanoyl-CoA + propanoyl-CoA | peroxisome | 2.3.1.154 | ACAA1 and MYO5B | 11060359, 11060359
MAR03493 | (2R)-pristanoyl-CoA + AMP + PPi ⇌ ATP + CoA + pristanic acid | peroxisome | 6.2.1.- | SLC27A2 | 11356164, 11356164, 10198260